Triacylglycerol Degradation TG(18:3(9Z,12Z,15Z)/18:1(9Z)/22:0) (SMP0013365, PW014229)

Organism: Arabidopsis thaliana
Category: Metabolite Pathway / Metabolic

Summary
In higher plants, the primary seed storage reserve is triacylglycerol rather than carbohydrates. Thus, triacylglycerol degradation is an important pathway from which plants obtain energy for growth. First, triacylglycerol lipase, an enzyme localized to the oil body (storage vacuole) membrane, catalyzes the conversion of a triglyceride into a 1,2-diglyceride. Second, the predicted enzyme diglyceride lipase (coloured orange in the image) is theorized to catalyze the conversion of a 1,2-diglyceride iinto a 2-acylglycerol. Third, a 2-acylglycerol is spontaneously converted into a 1-monoglyceride. Fourth, acylhydrolase catalyzes the conversion of a 1-monoglyceride into glycerol. Fifth, glycerol kinase catalyzes the conversion of glycerol into glycerol 3-phosphate. Sixth, glycerol-3-phosphate dehydrogenase (coloured dark green in the image), localized to the mitochondrial inner membrane, catalyzes the conversion of glycerol 3-phosphate into glycerone phosphate.

Proteins
glycerol kinase (NHO1, Q9M8L4); acylhydrolase (DSEL, O49523); glycerol 3-phosphate transporter (?, Z0Z000); glycerol-3-phosphate dehydrogenase (SDP6, Q9SS48); diglyceride lipase (?, Z0Z000); triacylglycerol lipase (SDP1, Q9LZA6)

Metabolites
Adenosine diphosphate; Adenosine triphosphate; Alpha-Linolenic acid; Behenic acid; DG(18:3(9Z,12Z,15Z)/18:1(9Z)/0:0); Glycerol; Glycerol 3-phosphate; Glycerone phosphate; Hydrogen Ion; MG(0:0/18:1(9Z)/0:0); MG(18:1(9Z)/0:0/0:0); Oleic acid; TG(18:3(9Z,12Z,15Z)/18:1(9Z)/22:0); Water; an electron-transfer quinone; electron-transfer quinol

Reactions and transport
1. Water + TG(18:3(9Z,12Z,15Z)/18:1(9Z)/22:0) => DG(18:3(9Z,12Z,15Z)/18:1(9Z)/0:0) + Hydrogen Ion + Behenic acid; catalyst: triacylglycerol lipase (SDP1); EC 3.1.1.3
2. Water + DG(18:3(9Z,12Z,15Z)/18:1(9Z)/0:0) => Alpha-Linolenic acid + MG(0:0/18:1(9Z)/0:0) + Hydrogen Ion; catalyst: diglyceride lipase (?); EC 3.1.1.34/3.1.1.79
3. MG(0:0/18:1(9Z)/0:0) => MG(18:1(9Z)/0:0/0:0); spontaneous
4. Water + MG(18:1(9Z)/0:0/0:0) => Glycerol + Oleic acid + Hydrogen Ion; catalyst: acylhydrolase (DSEL); EC 3.1.1.23
5. Glycerol + Adenosine triphosphate <=> Adenosine diphosphate + Hydrogen Ion + Glycerol 3-phosphate; catalyst: glycerol kinase (NHO1); EC 2.7.1.30
6. Transport: Glycerol 3-phosphate [Cytosol] => Glycerol 3-phosphate [Mitochondrial Inner Membrane]; transporter: glycerol 3-phosphate transporter (?)
7. Glycerol 3-phosphate + an electron-transfer quinone => Glycerone phosphate + electron-transfer quinol; catalyst: glycerol-3-phosphate dehydrogenase (SDP6); EC 1.1.5.3

Linked pathways
diacylglycerol and triacylglycerol biosynthesis via TG(18:3(9Z,12Z,15Z)/18:1(9Z)/22:0)

References
PMID 22303259, PMID 21477884, PMID 14756771, PMID 12586344, PMID 11130712, PMID 27862469, PMID 11130713